AGORA2 Pseudomonas aeruginosa LESB58: O-glycan degradation
Organism: Pseudomonas aeruginosa LESB58
5 reactions and 2 genes.
Reactions are grouped by the subsystem they have in other AGORA2 strains.

reaction | equation | compartment | EC | gene rule | PMID
GD1b synthase | CMP-N-acetyl-beta-neuraminate(2-) + ganglioside GM1 <-> CMP + GD1b + H+ | cytoplasm | - | PLES_RS04885 | -
GD2 synthase | N-Acetyl-D-galactosaminyl-1,4-beta-N-acetylneuraminyl-2,3-alpha-D- galactosyl-1,4-beta-D-glucosylceramide + CMP-N-acetyl-beta-neuraminate(2-) <-> CMP + GD2 + H+ | cytoplasm | - | PLES_RS04885 | -
GQ1 synthase | CMP-N-acetyl-beta-neuraminate(2-) + GT1a <-> CMP + GQ1 + H+ | cytoplasm | - | PLES_RS04885 | -
GT1b synthase | CMP-N-acetyl-beta-neuraminate(2-) + N-acetylneuraminosyl-D-galactosyl-N-acetyl-D-galactosaminyl-(N-acetylneuraminosyl)-D-galactosyl-D-glucosylceramide dianion <-> CMP + GT1b + H+ | cytoplasm | - | PLES_RS04885 | -
Sialidase, Cytosol (Neu2) | GT1b + H2O -> N-acetylneuraminate + GD1b | cytoplasm | - | WP_003113557.1 | -